Generated by homology with MetaCyc database (JunGeng/Microbiota-D3): UMP biosynthesis I
Organism: Bacteroides caccae
3 reactions and 4 genes.

1. carbamoyl phosphate synthase;carbamoyl-phosphate synthetase;carbamoyl phosphate synthetase;glutamine-dependent carbamoyl-phosphate synthase;carbamoyl-phosphate synthase (glutamine-hydrolysing), EC 6.3.5.5
   2 ATP + L-glutamine + hydrogencarbonate + H2O => 2 ADP + carbamoyl phosphate + L-glutamate + 2 H+ + phosphate  (system)
   Genes: WP_005675690.1 or WP_005679143.1

2. aspartate carbamoyltransferase;aspartate transcarbamylase, EC 2.1.3.2
   carbamoyl phosphate + L-aspartate <=> N-carbamoyl-L-aspartate + H+ + phosphate  (system)
   Genes: WP_005675690.1 or WP_005676068.1 or WP_005679143.1

3. orotate phosphoribosyltransferase, EC 2.4.2.10
   orotidine 5'-phosphate + diphosphate <=> orotate + 5-phospho-alpha-D-ribose 1-diphosphate  (system)
   Genes: WP_005679014.1